Lactobacillus casei LcA strain Actimel (Tjmoutinho/Lactobacillus): Naphthalene degradation
Organism: Lacticaseibacillus casei LcA
7 reactions and 3 genes.
The model file names no subsystems; reactions are grouped by the subsystem or pathway that their identifiers have in BiGG, VMH, KEGG or MetaCyc, so a group may be only a fragment of its pathway.

1. rxn04723 (rxn04723_c), EC 1.2.1.-
   H2O + NAD + 3-Methylsalicylaldehyde <-> NADH + 2 H+ + 3-Methylsalicylate  (cytosol)
   Genes: 1312920_._5_._peg_._107

2. (2-naphthyl)methanol:NAD+ oxidoreductase (rxn04736_c), EC 1.1.1.1
   NAD + (2-Naphthyl)methanol <-> NADH + H+ + 2-Naphthaldehyde  (cytosol)
   Genes: 1312920_._5_._peg_._2414 or 1312920_._5_._peg_._846

3. rxn04737 (rxn04737_c), EC 1.2.1.-
   H2O + NAD + 2-Naphthaldehyde <-> NADH + 2 H+ + 2-Naphthoic acid  (cytosol)
   Genes: 1312920_._5_._peg_._107

4. salicylaldehyde:NAD+ oxidoreductase (rxn02107_c), EC 1.2.1.-, 1.2.1.65
   H2O + NAD + Salicylaldehyde <-> NADH + 2 H+ + SALC  (cytosol)
   Genes: 1312920_._5_._peg_._107

5. 1-hydroxymethylnaphthalene:NAD+ oxidoreductase (rxn04726_c), EC 1.1.1.1
   NAD + 1-Naphthalenemethanol <-> NADH + H+ + 1-Naphthaldehyde  (cytosol)
   Genes: 1312920_._5_._peg_._2414 or 1312920_._5_._peg_._846

6. rxn04727 (rxn04727_c), EC 1.2.1.-
   H2O + NAD + 1-Naphthaldehyde <-> NADH + 2 H+ + 1-Naphthoic acid  (cytosol)
   Genes: 1312920_._5_._peg_._107

7. rxn04744 (rxn04744_c), EC 1.2.1.-
   H2O + NAD + 4-Hydroxymethylsalicylaldehyde <-> NADH + 2 H+ + 4-Hydroxymethylsalicylate  (cytosol)
   Genes: 1312920_._5_._peg_._107